De Novo Triacylglycerol Biosynthesis TG(18:1(9Z)/22:0/22:0) (SMP0075335, PW076351)

Organism: Bos taurus
Category: Metabolic

Steps:
1. NADH + Dihydroxyacetone phosphate + Hydrogen Ion => NAD + Glycerol 3-phosphate; catalysed by Glycerol-3-phosphate dehydrogenase [NAD(+)], cytoplasmic (GPD1)
2. Oleoyl-CoA + Glycerol 3-phosphate => Coenzyme A + LPA(18:1(9Z)/0:0); catalysed by Dihydroxyacetone phosphate acyltransferase (GNPAT)
3. Transport: LPA(18:1(9Z)/0:0) [Mitochondrial Outer Membrane] => LPA(18:1(9Z)/0:0) [Endoplasmic Reticulum Membrane]
4. LPA(18:1(9Z)/0:0) + Docosanoyl-CoA => Coenzyme A + PA(18:1(9Z)/22:0); catalysed by 1-acyl-sn-glycerol-3-phosphate acyltransferase alpha (AGPAT1)
5. Water + PA(18:1(9Z)/22:0) => DG(18:1(9Z)/22:0/0:0) + Phosphate; catalysed by Lipin 1 (LPIN1)
6. Docosanoyl-CoA + DG(18:1(9Z)/22:0/0:0) => Coenzyme A + TG(18:1(9Z)/22:0/22:0); catalysed by Diacylglycerol O-acyltransferase 1 (DGAT1)

Linked pathways:
Glycolysis via Dihydroxyacetone phosphate

Proteins:
Glycerol-3-phosphate dehydrogenase [NAD(+)], cytoplasmic (GPD1, Q5EA88); Dihydroxyacetone phosphate acyltransferase (GNPAT, A4IF87); Lipin 1 (LPIN1, E1BPE8); Diacylglycerol O-acyltransferase 1 (DGAT1, Q8MK44); 1-acyl-sn-glycerol-3-phosphate acyltransferase alpha (AGPAT1, Q95JH2)

Metabolites:
Coenzyme A; DG(18:1(9Z)/22:0/0:0); Dihydroxyacetone phosphate; Docosanoyl-CoA; Glycerol 3-phosphate; Hydrogen Ion; LPA(18:1(9Z)/0:0); NAD; NADH; Oleoyl-CoA; PA(18:1(9Z)/22:0); Phosphate; TG(18:1(9Z)/22:0/22:0); Water

Summary:
A triglyceride (TG, triacylglycerol, TAG, or triacylglyceride) is an ester derived from glycerol and three fatty acids. Triglycerides are the main constituents of body fat in humans and other animals, as well as vegetable fat. They are also present in the blood to enable the bidirectional transference of adipose fat and blood glucose from the liver, and are a major component of human skin oils (Wikipedia). De novo biosynthesis of triglycerides is also known as the phosphatidic acid pathway, and it is mainly associated with the liver and adipose tissue. All membrane-localized enzymes are coloured dark green in the image. First, dihydroxyacetone phosphate (or glycerone phosphate) from glycolysis is used by the cytosolic enzyme glycerol-3-phosphate dehydrogenase [NAD(+)] to synthesize sn-glycerol 3-phosphate. Second, the mitochondrial outer membrane enzyme glycerol-3-phosphate acyltransferase esterifies an acyl-group to the sn-1 position of sn-glycerol 3-phosphate to form 1-acyl-sn-glycerol 3-phosphate (lysophosphatidic acid or LPA). The next three steps are localized to the endoplasmic reticulum membrane. The enzyme 1-acyl-sn-glycerol-3-phosphate acyltransferase converts LPA into phosphatidic acid (1,2-diacyl-sn-glycerol 3-phosphate) by esterifying an acyl-group to the sn-2 position of the glycerol backbone. Next, magnesium-dependent phosphatidate phosphatase catalyzes the conversion of phosphatidic acid into diacylglycerol. Last, the enzyme diacylglycerol O-acyltransferase synthesizes triacylglycerol from diacylglycerol and a fatty acyl-CoA.

References:
PMID 8944226